Alanine, aspartate and glutamate metabolism in an organism or community that the file does not name
Subsystem of SRR9222191.asm1 (Gibbons-Lab/2021_microbiome_course_data), a genome-scale metabolic model of an organism or community that the file does not name. It holds 3 reactions and 3 genes.
The model file names no subsystems; reactions are grouped by the subsystem or pathway that their identifiers have in BiGG, VMH, KEGG or MetaCyc, so a group may be only a fragment of its pathway.

1. 3-Aminopropanoate 2-oxoglutarate aminotransferase
   2-Oxoglutarate + Beta-Alanine ⇌ L-Glutamate + Malonate semialdehyde  (cytosol)
   Genes: k79_72_2 or k79_89_17

2. MSADC
   H+ + Malonate semialdehyde ⇌ Acetaldehyde + CO2  (cytosol)

3. Aspartate 4-decarboxylase, EC 4.1.1.12
   L-Aspartate + H+ → L-Alanine + CO2  (cytosol)
   Genes: k79_40_17